Transport, extracellular in Bacteroides thetaiotaomicron
Subsystem of Bacteroides thetaiotaomicron VPI-5482 (ModelSEED/ProjectNotebooks), a genome-scale metabolic model of Bacteroides thetaiotaomicron. It holds 68 reactions and 30 genes.
The model file names no subsystems; reactions are grouped by the subsystem or pathway that their identifiers have in BiGG, VMH, KEGG or MetaCyc, so a group may be only a fragment of its pathway.

1. acetate transporter (ACtr_c0)
   Acetate [extracellular space] <-> Acetate [cytosol]

2. Alanine-Sodium symporter (ALAt4r_c0)
   Na+ [extracellular space] + L-Alanine [extracellular space] <-> L-Alanine [cytosol] + Na+ [cytosol]
   Genes: BT_4476

3. L-argininyl-L-arginine transport via proton symport (ARGARGt_c0)
   Arginyl-Arginine [extracellular space] + H+ [extracellular space] <-> H+ [cytosol] + Arginyl-Arginine [cytosol]
   Genes: BT_4385 and BT_0580 and BT_1086

4. Biotin reversible transport via proton symport (BTNt2_c0)
   BIOT [extracellular space] + H+ [extracellular space] <-> H+ [cytosol] + BIOT [cytosol]

5. benzoate transport (diffusion) (BZt_c0)
   Benzoate [extracellular space] <-> Benzoate [cytosol]

6. calcium / sodium antiporter (1:3), reversible (CAt7r_c0)
   Ca2+ [cytosol] + 3 Na+ [extracellular space] <-> 3 Na+ [cytosol] + Ca2+ [extracellular space]
   Genes: BT_3019

7. Cob(1)alamin transport via ABC system (CBL1abc_c0), EC 3.6.3.33
   H2O [cytosol] + ATP [cytosol] + Cbl [extracellular space] <-> Cbl [cytosol] + ADP [cytosol] + H+ [cytosol] + Phosphate [cytosol]
   Genes: BT_1799 and BT_1489

8. CO2 transporter via diffusion (CO2t_c0)
   CO2 [extracellular space] <-> CO2 [cytosol]

9. L-cysteine reversible transport via proton symport (CYSt2r_c0)
   L-Cysteine [extracellular space] + H+ [extracellular space] <-> L-Cysteine [cytosol] + H+ [cytosol]

10. cytidine transport in via proton symport, reversible (CYTDt2r_c0)
   Cytidine [extracellular space] + H+ [extracellular space] <-> Cytidine [cytosol] + H+ [cytosol]
   Genes: BT_4330

11. deoxyadenosine transport in via proton symport reversible (DADNt2r_c0)
   H+ [extracellular space] + Deoxyadenosine [extracellular space] <-> H+ [cytosol] + Deoxyadenosine [cytosol]
   Genes: BT_4330

12. deoxycytidine transport in via proton symport reversible (DCYTt2r_c0)
   Deoxycytidine [extracellular space] + H+ [extracellular space] <-> H+ [cytosol] + Deoxycytidine [cytosol]
   Genes: BT_4330

13. deoxyguanosine transport in via proton symport (DGSNt2_c0)
   Deoxyguanosine [extracellular space] + H+ [extracellular space] <-> H+ [cytosol] + Deoxyguanosine [cytosol]
   Genes: BT_4330

14. deoxyinosine transport in via proton symport (DINSt2_c0)
   H+ [extracellular space] + Deoxyinosine [extracellular space] <-> Deoxyinosine [cytosol] + H+ [cytosol]
   Genes: BT_4330

15. deoxyuridine transport in via proton symport (DURIt2_c0)
   Deoxyuridine [extracellular space] + H+ [extracellular space] <-> Deoxyuridine [cytosol] + H+ [cytosol]
   Genes: BT_4330

16. ethanol reversible transport (ETOHt_c0)
   Ethanol [extracellular space] <-> Ethanol [cytosol]

17. formate transport via diffusion (FORt_c0)
   Formate [extracellular space] <-> Formate [cytosol]

18. D-fructose transport in via proton symport reversible (FRUt2r_c0)
   D-Fructose [extracellular space] + H+ [extracellular space] <-> D-Fructose [cytosol] + H+ [cytosol]
   Genes: BT_1758

19. L-fucose transport via proton symport (FUCt_c0)
   L-Fucose [extracellular space] + H+ [extracellular space] <-> L-Fucose [cytosol] + H+ [cytosol]
   Genes: BT_1277 and BT_3616

20. galactosamine transport (proton symport) (GALAMt2r_c0)
   D Galactosamine C6H13NO5 [extracellular space] + H+ [extracellular space] <-> D Galactosamine C6H13NO5 [cytosol] + H+ [cytosol]

21. glucosamine transport (proton symport) (GAMt2r_c0)
   GLUM [extracellular space] + H+ [extracellular space] <-> GLUM [cytosol] + H+ [cytosol]

22. glycocholate transport via sodium cotransport (GCHOLAt2_c0)
   Glycocholate [extracellular space] + 2 Na+ [extracellular space] <-> Glycocholate [cytosol] + 2 Na+ [cytosol]

23. glucose transport via sodium symport (GLCt4_c0)
   Na+ [extracellular space] + D-Glucose [extracellular space] <-> D-Glucose [cytosol] + Na+ [cytosol]
   Genes: BT_0355

24. L-glutamine reversible transport via proton symport (GLNt2r_c0)
   L-Glutamine [extracellular space] + H+ [extracellular space] <-> L-Glutamine [cytosol] + H+ [cytosol]

25. hydrolysis of Glycylleucine in the small intestine for cellular uptake (GLYLEUHYDROc_c0), EC 3.4.11.2
   H2O + Gly-Leu <-> L-Leucine + Glycine  (cytosol)
   Genes: BT_3996 and BT_3254 and BT_3464 and BT_1261 and BT_3926 and BT_0149 and BT_4193 and BT_1314 and BT_1260

26. hydrolysis of Prolylglycine in the small intestine for cellular uptake (GLYPROPRO1c_c0), EC 3.4.13.18
   H2O + Glycylproline <-> Glycine + L-Proline  (cytosol)
   Genes: BT_3996 and BT_3254 and BT_3464 and BT_1261 and BT_3926 and BT_0149 and BT_4193 and BT_1314 and BT_1260

27. glycine reversible transport via proton symport (GLYt2r_c0)
   Glycine [extracellular space] + H+ [extracellular space] <-> Glycine [cytosol] + H+ [cytosol]

28. proline transporter (PROt4r_c0)
   L-Proline [extracellular space] + Na+ [extracellular space] <-> Na+ [cytosol] + L-Proline [cytosol]
   Genes: BT_0182

29. Glycyl-L-proline transport via proton symport (GLYPROt_c0)
   Glycylproline [extracellular space] + H+ [extracellular space] <-> Glycylproline [cytosol] + H+ [cytosol]
   Genes: BT_4385 and BT_0580 and BT_1086

30. guanosine transport in via proton symport reversible (GSNt2r_c0)
   Guanosine [extracellular space] + H+ [extracellular space] <-> Guanosine [cytosol] + H+ [cytosol]
   Genes: BT_4330

31. H2O transport via diffusion (H2Ot_c0)
   H2O [extracellular space] <-> H2O [cytosol]
   Genes: BT_4718

32. h2s transport (diffusion) (H2St_c0)
   H2S [extracellular space] <-> H2S [cytosol]

33. Mercury (Hg+2) ABC transporter (HG2abc_c0)
   Hg2+ [cytosol] + H2O [cytosol] + ATP [cytosol] <-> Hg2+ [extracellular space] + ADP [cytosol] + H+ [cytosol] + Phosphate [cytosol]
   Genes: BT_1091

34. Indoleacetate export (cytosol to extracellular) (IND3ACt_c0)
   Indoleacetate [cytosol] <-> Indoleacetate [extracellular space]

35. indolelactate diffusion (INDLACt_c0)
   indlac [cytosol] <-> indlac [extracellular space]

36. Isobutyrate transport via proton symport (ISOBUTt2r_c0)
   isobut [extracellular space] + H+ [extracellular space] <-> isobut [cytosol] + H+ [cytosol]

37. Isocaproate transport via proton symport (ISOCAPRt2r_c0)
   isocapr [extracellular space] + H+ [extracellular space] <-> isocapr [cytosol] + H+ [cytosol]

38. Isovalerate transport via proton symport (ISOVALt2r_c0)
   isoval [extracellular space] + H+ [extracellular space] <-> isoval [cytosol] + H+ [cytosol]

39. L-leucyl-L-leucine transport via proton symport (LEULEUt_c0)
   Leucylleucine [extracellular space] + H+ [extracellular space] <-> Leucylleucine [cytosol] + H+ [cytosol]
   Genes: BT_4385 and BT_0580 and BT_1086

40. maltose transport in via proton symport reversible (MALTt2r_c0)
   Maltose [extracellular space] + H+ [extracellular space] <-> Maltose [cytosol] + H+ [cytosol]

41. Methanol diffusion (MEOHt2_c0)
   Methanol [extracellular space] <-> Methanol [cytosol]

42. L-methionine reversible transport via proton symport (METt2r_c0)
   L-Methionine [extracellular space] + H+ [extracellular space] <-> L-Methionine [cytosol] + H+ [cytosol]
   Genes: BT_1270

43. Menaquinone secretion/ uptake (menaquinone 10) (MK10t_c0)
   mqn10 [cytosol] <-> mqn10 [extracellular space]

44. Menaquinone secretion/ uptake (menaquinone 11) (MK11t_c0)
   mqn11 [cytosol] <-> mqn11 [extracellular space]

45. Menaquinone secretion/ uptake (menaquinone 7) (MK7t_c0)
   Menaquinone 7 [extracellular space] <-> Menaquinone 7 [cytosol]

46. Menaquinone secretion/ uptake (menaquinone 8) (MK8t_c0)
   Menaquinone 8 [cytosol] <-> Menaquinone 8 [extracellular space]

47. Menaquinone secretion/ uptake (menaquinone 9) (MK9t_c0)
   mqn9 [cytosol] <-> mqn9 [extracellular space]

48. Methylglyoxal transport (cytosol to extracellular) (MTHGXLt_c0)
   2-Oxopropanal [cytosol] <-> 2-Oxopropanal [extracellular space]

49. Nicotinate secretion/ uptake (NACt_c0)
   Niacin [extracellular space] <-> Niacin [cytosol]

50. ammonia reversible transport (NH4t_c0)
   NH3 [extracellular space] <-> NH3 [cytosol]
   Genes: BT_0544

51. o2 transport (diffusion) (O2t_c0)
   O2 [extracellular space] <-> O2 [cytosol]

52. Lead (Pb+2) ABC transporter (PBt_c0)
   Pb [cytosol] + H2O [cytosol] + ATP [cytosol] <-> Pb [extracellular space] + ADP [cytosol] + H+ [cytosol] + Phosphate [cytosol]
   Genes: BT_1091

53. Pantothenate reversible transport via proton symport (PNTOt2_c0)
   PAN [extracellular space] + H+ [extracellular space] <-> PAN [cytosol] + H+ [cytosol]

54. Propionate transport, diffusion (PPAtr_c0)
   Propionate [extracellular space] <-> Propionate [cytosol]

55. putrescine excretion (cytosol to extracellular) (PTRCtex2_c0)
   Putrescine [cytosol] <-> Putrescine [extracellular space]

56. pyridoxine transport via diffusion (PYDXNtr_c0)
   Pyridoxol [extracellular space] <-> Pyridoxol [cytosol]

57. pyruvate reversible transport via proton symport (PYRt2r_c0)
   H+ [extracellular space] + Pyruvate [extracellular space] <-> Pyruvate [cytosol] + H+ [cytosol]

58. riboflavin transport in via proton symport reversible (RIBFLVt2r_c0)
   H+ [extracellular space] + Riboflavin [extracellular space] <-> Riboflavin [cytosol] + H+ [cytosol]

59. spermidine excretion (cytosol to extracellular) (SPMDtex2_c0)
   Spermidine [cytosol] <-> Spermidine [extracellular space]

60. stachyose transport via ABC system (import) (STYSabc_c0)
   H2O [cytosol] + stys [extracellular space] + ATP [cytosol] <-> stys [cytosol] + ADP [cytosol] + H+ [cytosol] + Phosphate [cytosol]

61. succinate transport via proton symport (SUCCt2r_c0)
   Succinate [extracellular space] + H+ [extracellular space] <-> Succinate [cytosol] + H+ [cytosol]
   Genes: BT_2756

62. sucrose transport in via proton symport (SUCRt2_c0)
   Sucrose [extracellular space] + H+ [extracellular space] <-> H+ [cytosol] + Sucrose [cytosol]

63. taurocholate transport via sodium cotransport (TCHOLAt2_c0)
   2 Na+ [extracellular space] + Taurocholate [extracellular space] <-> Taurocholate [cytosol] + 2 Na+ [cytosol]

64. Thiamine transport in via proton antiport (THMt3_c0)
   Thiamin [extracellular space] + H+ [cytosol] <-> Thiamin [cytosol] + H+ [extracellular space]
   Genes: BT_2396

65. uracil transport in via proton symport reversible (URAt2r_c0)
   Uracil [extracellular space] + H+ [extracellular space] <-> Uracil [cytosol] + H+ [cytosol]
   Genes: BT_0686

66. Urea transport via facilitate diffusion (UREAt_c0)
   Urea [extracellular space] <-> Urea [cytosol]

67. uridine transport in via proton symport reversible (URIt2r_c0)
   H+ [extracellular space] + Uridine [extracellular space] <-> Uridine [cytosol] + H+ [cytosol]
   Genes: BT_4330

68. xanthine transport in via proton symport (XANt2r_c0)
   XAN [extracellular space] + H+ [extracellular space] <-> XAN [cytosol] + H+ [cytosol]
   Genes: BT_4473